Halo_GEM_v1.1 (Halo-GEM): Glutamate Metabolism
Organism: an organism that the file does not name
5 reactions and 6 genes.

1. Glutaminase (GLUTAMIN-RXN), EC 1.4.1.13, 1.4.7.1, 3.5.1.2, 3.5.1.38, 4.3.3.6, 6.3.4.2, 6.3.5.2, 6.3.5.4, 6.3.5.5
   H2O + L-Glutamine → Ammonium + L-Glutamate  (cytosol)
   Genes: TD01GL001524

2. Glutamate Decarboxylase (GLUTDECARBOX-RXN), EC 4.1.1.15
   L-Glutamate + H+ → 4-Aminobutanoate + CO2  (cytosol)
   Genes: TD01GL003714

3. Glutamate dehydrogenase (NADP) (GLUTDEHYD-RXN), EC 1.4.1.13, 1.4.1.3, 1.4.1.4
   H2O + L-Glutamate + NADP+ ⇌ 2-Oxoglutarate + Ammonium + NADPH + H+  (cytosol)
   Genes: (TD01GL000729 and TD01GL000730) or TD01GL002480

4. Glutamate synthase (NADPH) (GLUTAMATESYN-RXN), EC 1.4.1.13
   2-Oxoglutarate + L-Glutamine + NADPH + H+ → 2 L-Glutamate + NADP+  (cytosol)
   Genes: TD01GL000729 and TD01GL000730

5. Glutamine synthetase (GLUTAMINESYN-RXN), EC 6.3.1.2
   Ammonium + ATP + L-Glutamate → ADP + Phosphate + L-Glutamine + H+  (cytosol)
   Genes: TD01GL000237